One subsystem of AGORA2 Escherichia coli O121 H19 str MT 2, a genome-scale metabolic model of Escherichia coli O121 H19 str MT 2, version 2.01: 184 reactions and 3 genes.

1. 1-hydroxy S-ibuprofen beta-glucuronidase
   1-hydroxy S-ibuprofen-glucuronide + H2O → 1-hydroxy S-ibuprofen + D-glucuronate + H+  (cytosol)
   Genes: 1078031.3.532_56.peg

2. 1-OH-midazolam-glucuronide beta-glucuronidase
   1-OH-midazolam-glucuronide + H2O → 1-OH-midazolam + D-glucuronate  (cytosol)
   Genes: 1078031.3.532_56.peg

3. 2-hydroxy-atorvastatin-acyl-glucuronide beta-glucuronidase
   2-hydroxy-atorvastatin-acyl-glucuronide + H2O → 2-hydroxy-atorvastatin-acid / ortho-hydroxy-atorvastatin acid + D-glucuronate + H+  (cytosol)
   Genes: 1078031.3.532_56.peg

4. 2-hydroxy-atorvastatin-lactone-glucuronide beta-glucuronidase
   2-hydroxy-atorvastatin-lactone-glucuronide + H2O → 2-hydroxy-atorvastatin-lactone / ortho-hydroxy-atorvastatin lactone + D-glucuronate  (cytosol)
   Genes: 1078031.3.532_56.peg

5. 2-hydroxy-S-ibuprofen beta-glucuronidase
   2-hydroxy S-ibuprofen-glucuronide + H2O → 2-hydroxy-S-ibuprofen + D-glucuronate + H+  (cytosol)
   Genes: 1078031.3.532_56.peg

6. 2-Hydroxy Carbamazepine Glucuronide beta-glucuronidase
   2-Hydroxy Carbamazepine Glucuronide + H2O → 2-Hydroxycarbamazepine + D-glucuronate  (cytosol)
   Genes: 1078031.3.532_56.peg

7. 2-Hydroxymetronidazole Glucuronide beta-glucuronidase
   2-Hydroxymetronidazole Glucuronide + H2O → 2-Hydroxymetronidazole + D-glucuronate  (cytosol)
   Genes: 1078031.3.532_56.peg

8. 3-hydroxy S-ibuprofen beta-glucuronidase
   3-hydroxy S-ibuprofen-glucuronide + H2O → 3-hydroxy S-ibuprofen + D-glucuronate + H+  (cytosol)
   Genes: 1078031.3.532_56.peg

9. 3-Hydroxy Carbamazepine Glucuronide beta-glucuronidase
   3-Hydroxy Carbamazepine Glucuronide + H2O → 3-Hydroxycarbamazepine + D-glucuronate  (cytosol)
   Genes: 1078031.3.532_56.peg

10. 3-Hydroxydesloratadine Glucuronide beta-glucuronidase
   3-Hydroxydesloratadine Glucuronide + H2O → 3-Hydroxydesloratadine + D-glucuronate  (cytosol)
   Genes: 1078031.3.532_56.peg

11. 3-Hydroxy N-Desethylamiodarone Glucuronide (3-Hydroxy_MDEA_Glc) (M15) beta-glucuronidase
   3-Hydroxy N-Desethylamiodarone Glucuronide (3-Hydroxy_MDEA_Glc) (M15) + H2O → 3-Hydroxy N-Desethylamiodarone (3-Hydroxy_MDEA) (M8) + D-glucuronate  (cytosol)
   Genes: 1078031.3.532_56.peg

12. 3-Hydroxymorphinan O-Glucuronide beta-glucuronidase
   3-Hydroxymorphinan O-Glucuronide + H2O → 3-Hydroxymorphinan + D-glucuronate  (cytosol)
   Genes: 1078031.3.532_56.peg

13. 4-Dehydroxytempol 1-O-Glucuronide beta-glucuronidase
   4-Dehydroxytempol 1-O-Glucuronide + H2O → 4-Dehydroxytempol + D-glucuronate + H+  (cytosol)
   Genes: 1078031.3.532_56.peg

14. 4-OH-midazolam-glucuronide beta-glucuronidase
   4-OH-midazolam-glucuronide + H2O → 4-OH-midazolam + D-glucuronate  (cytosol)
   Genes: 1078031.3.532_56.peg

15. 4-Hydroxydiclofenac Glucuronide beta-glucuronidase
   4-Hydroxydiclofenac Glucuronide + H2O → 4-Hydroxydiclofenac + D-glucuronate + H+  (cytosol)
   Genes: 1078031.3.532_56.peg

16. 4-Hydroxybenzyl Ketoprofen Glucuronide beta-glucuronidase
   4-Hydroxybenzyl Ketoprofen Glucuronide + H2O → 4-Hydroxybenzyl Ketoprofen + D-glucuronate + H+  (cytosol)
   Genes: 1078031.3.532_56.peg

17. 4-Hydroxy Levamisole Glucuronide beta-glucuronidase
   4-Hydroxy Levamisole Glucuronide + H2O → 4-Hydroxy Levamisole (M1) + D-glucuronate  (cytosol)
   Genes: 1078031.3.532_56.peg

18. 4-Hydroxymethamphetamine Glucuronide beta-glucuronidase
   4-Hydroxymethamphetamine Glucuronide + H2O → 4-Hydroxymethamphetamine + D-glucuronate + H+  (cytosol)
   Genes: 1078031.3.532_56.peg

19. 4-Hydroxypropranolol Glucuronide beta-glucuronidase
   4-Hydroxypropranolol Glucuronide + H2O → 4-Hydroxypropanolol + D-glucuronate  (cytosol)
   Genes: 1078031.3.532_56.peg

20. 4-Hydroxy Triazolam Glucuronide beta-glucuronidase
   4-Hydroxy Triazolam Glucuronide + H2O → 4-Hydroxytriazolam + D-glucuronate  (cytosol)
   Genes: 1078031.3.532_56.peg

21. 4-Hydroxyvoriconazole Glucuronide beta-glucuronidase
   4-Hydroxyvoriconazole Glucuronide + H2O → 4-Hydroxyvoriconazole + D-glucuronate + H+  (cytosol)
   Genes: 1078031.3.532_56.peg

22. 5-hydroxy-fluvastatin-glucuronide beta-glucuronidase
   5-hydroxy-fluvastatin-glucuronide + H2O → 5-hydroxy-fluvastatin + D-glucuronate  (cytosol)
   Genes: 1078031.3.532_56.peg

23. 5-Hydroxy-Sulfapyridine-O-Glucuronide beta-glucuronidase
   5-Hydroxy-Sulfapyridine-O-Glucuronide + H2O → 5-Hydroxy-Sulfapyridine + D-glucuronate + H+  (cytosol)
   Genes: 1078031.3.532_56.peg

24. 6-beta-OH-gliclazide-glucuronide beta-glucuronidase
   6-beta-OH-gliclazide-glucuronide + H2O → 6-beta-OH-gliclazide + D-glucuronate  (cytosol)
   Genes: 1078031.3.532_56.peg

25. 6-hydroxy-fluvastatin-glucuronide beta-glucuronidase
   6-hydroxy-fluvastatin-glucuronide + H2O → 6-hydroxy-fluvastatin + D-glucuronate  (cytosol)
   Genes: 1078031.3.532_56.peg

26. 7-beta-OH-gliclazide beta-glucuronidase
   7-beta-OH-gliclazide-glucuronide + H2O → 7-beta-OH-gliclazide + D-glucuronate  (cytosol)
   Genes: 1078031.3.532_56.peg

27. 7-hydroxy-Efavirenz Glucuronide beta-glucuronidase
   7-hydroxy-Efavirenz Glucuronide + H2O → 7-hydroxy-Efavirenz + D-glucuronate + H+  (cytosol)
   Genes: 1078031.3.532_56.peg

28. 8 14-Dihydroxyefavirenz Glucuronide beta-glucuronidase
   8,14-Dihydroxyefavirenz Glucuronide + H2O → 8,14-Dihydroxyefavirenz + D-glucuronate + H+  (cytosol)
   Genes: 1078031.3.532_56.peg

29. 8-hydroxy-Efavirenz Glucuronide beta-glucuronidase
   8-hydroxy-Efavirenz Glucuronide + H2O → 8-hydroxy-Efavirenz + D-glucuronate + H+  (cytosol)
   Genes: 1078031.3.532_56.peg

30. 5-aminosalicylic acid acetylation
   5-Aminosalicylic Acid (Mesalamine) + Acetyl-CoA → N-Acetyl-5-Aminosalicylic Acid + CoA  (cytosol)
   Genes: 1078031.3.1684_48.peg

31. Acetaminophen glucuronide beta-glucuronidase
   Acetaminophen glucuronide + H2O → acetaminophen/ paracetamol + D-glucuronate  (cytosol)
   Genes: 1078031.3.532_56.peg

32. Acetaminophen Glucuronide beta-glucuronidase
   Acetaminophen Glucuronide + H2O → acetaminophen/ paracetamol + D-glucuronate  (cytosol)
   Genes: 1078031.3.532_56.peg

33. Acetyl 4-Aminobenzoylglycine Glucuronide beta-glucuronidase
   Acetyl 4-Aminobenzoylglycine Glucuronide + H2O → Acetyl 4-Aminobenzoylglycine + D-glucuronate  (cytosol)
   Genes: 1078031.3.532_56.peg

34. Glycerone Phosphate Phosphohydrolase (Fostamatinib), periplasmatic
   O2 [periplasm] + R788 (Fostamatinib) [periplasm] → CO2 [periplasm] + H+ [cytosol] + phosphate [cytosol] + R406 [periplasm]

35. 4-Hydroxyalprazolam Glucuronide beta-glucuronidase
   4-Hydroxyalprazolam Glucuronide + H2O → 4-Hydroxyalprazolam + D-glucuronate  (cytosol)
   Genes: 1078031.3.532_56.peg

36. Alpha-Hydroxyalprazolam Glucuronide beta-glucuronidase
   Alpha-Hydroxyalprazolam Glucuronide + H2O → Alpha-Hydroxyalprazolam + D-glucuronate  (cytosol)
   Genes: 1078031.3.532_56.peg

37. Desmethylalfentanil Glucuronide (AM14 Glucuronide) beta-glucuronidase
   Desmethylalfentanil Glucuronide (AM14 Glucuronide) + H2O → Desmethylalfentanil (AM14) + D-glucuronate + H+  (cytosol)
   Genes: 1078031.3.532_56.peg

38. AM1c-glucuronide (cyclosporine) beta-glucuronidase
   AM1c-glucuronide (cyclosporine) + H2O → AM1c (cyclosporine) + D-glucuronate  (cytosol)
   Genes: 1078031.3.532_56.peg

39. N-(4-Hydroxyphenyl)Propanamide Glucuronide (AM5 Glucuronide) beta-glucuronidase
   N-(4-Hydroxyphenyl)Propanamide Glucuronide (AM5 Glucuronide) + H2O → N-(4-Hydroxyphenyl)Propanamide (AM5) + D-glucuronate + H+  (cytosol)
   Genes: 1078031.3.532_56.peg

40. Desmethylnoralfentanil Glucuronide (AM6 Glucuronide) beta-glucuronidase
   Desmethylnoralfentanil Glucuronide (AM6 Glucuronide) + H2O → Desmethylnoralfentanil (AM6) + D-glucuronate + H+  (cytosol)
   Genes: 1078031.3.532_56.peg

41. Carboxylamiodarone Glucuronide (M19) beta-glucuronidase
   Carboxylamiodarone Glucuronide (M19) + H2O → Carboxylamiodarone (M12) + D-glucuronate + H+  (cytosol)
   Genes: 1078031.3.532_56.peg

42. Amiodarone Glucuronide (M16) beta-glucuronidase
   Amiodarone Glucuronide (M16) + H2O → Amiodarone + D-glucuronate + H+  (cytosol)
   Genes: 1078031.3.532_56.peg

43. Amantadine M6 Glucuronide beta-glucuronidase
   Amantadine M6 Glucuronide + H2O → Oxidation Product Of M3 M6 + D-glucuronate  (cytosol)
   Genes: 1078031.3.532_56.peg

44. 4-Aminobenzoylglycine Glucuronide beta-glucuronidase
   4-Aminobenzoylglycine Glucuronide + H2O → 4-Aminobenzoylglycine + D-glucuronate  (cytosol)
   Genes: 1078031.3.532_56.peg

45. atorvastatin-acyl-glucuronide / G2 beta-glucuronidase
   atorvastatin-acyl-glucuronide / G2 → atorvastatin-lactone + D-glucuronate  (cytosol)
   Genes: 1078031.3.532_56.peg

46. atorvastatin-ether-glucuronide -G1 beta-glucuronidase
   atorvastatin-ether-glucuronide -G1 + 2 H2O → atorvastatin-acid + 2 D-glucuronate  (cytosol)
   Genes: 1078031.3.532_56.peg

47. atorvastatin-lactone-ether-glucuronide / G3 beta-glucuronidase
   atorvastatin-lactone-ether-glucuronide / G3 + H2O → atorvastatin-lactone + D-glucuronate  (cytosol)
   Genes: 1078031.3.532_56.peg

48. Bis-(P-Hydroxy-Phenyl)-Pyridyl-2-Methane Glucuronide beta-glucuronidase
   Bis-(P-Hydroxy-Phenyl)-Pyridyl-2-Methane Glucuronide + H2O → (Bis-(P-Hydroxyphenyl)-Pyridyl-2-Methane + D-glucuronate + H+  (cytosol)
   Genes: 1078031.3.532_56.peg

49. BILR M10 beta-glucuronidase
   BILR M10 + H2O → BILR 355 + D-glucuronate + H+  (cytosol)
   Genes: 1078031.3.532_56.peg

50. BILR M12 beta-glucuronidase
   BILR M12 + H2O → BILR M7 + D-glucuronate + H+  (cytosol)
   Genes: 1078031.3.532_56.peg

51. BILR M15 beta-glucuronidase
   BILR M15 + H2O → BILR M14 + D-glucuronate + H+  (cytosol)
   Genes: 1078031.3.532_56.peg

52. BILR M16 beta-glucuronidase
   BILR M16 + H2O → BILR 355 + D-glucuronate + H+  (cytosol)
   Genes: 1078031.3.532_56.peg

53. Bosentan Glucuronide beta-glucuronidase
   Bosentan Glucuronide + H2O → Bosentan + D-glucuronate + H+  (cytosol)
   Genes: 1078031.3.532_56.peg

54. Benzoic Acid Glucuronide beta-glucuronidase
   Benzoic Acid Glucuronide + H2O → benzoate + D-glucuronate + H+  (cytosol)
   Genes: 1078031.3.532_56.peg

55. Chloramphenicol Microbiota nitroreduction, periplasmatic
   Chloramphenicol [periplasm] + H+ [cytosol] + NADPH [cytosol] ⇌ H2O [cytosol] + NADP+ [cytosol] + Nitrosochloramphenicol [periplasm]

56. S-carboxy ibuprofen beta-glucuronidase
   S-carboxy ibuprofen glucuronide + H2O → S-carboxy ibuprofen + D-glucuronate + H+  (cytosol)
   Genes: 1078031.3.532_56.peg

57. Carbamazepine Glucuronide beta-glucuronidase
   Carbamazepine Glucuronide + H2O → Carbamazepine + D-glucuronate  (cytosol)
   Genes: 1078031.3.532_56.peg

58. Cytochrome Cbb3 oxidase (Ubiquinol), periplasmatic
   4 H+ [cytosol] + 0.5 O2 [cytosol] + Ubiquinol-8 [cytosol] → H2O [cytosol] + 4 H+ [periplasm] + Ubiquinone-8 [cytosol]

59. CD6168 Glucuronide beta-glucuronidase
   CD6168 Glucuronide + H2O → CD6168 + D-glucuronate + 2 H+  (cytosol)
   Genes: 1078031.3.532_56.peg

60. Chloramphenicol 3-Glucuronide beta-glucuronidase
   Chloramphenicol 3-Glucuronide + H2O → Chloramphenicol + D-glucuronate  (cytosol)
   Genes: 1078031.3.532_56.peg

61. Carboxycelecoxib Glucuronide beta-glucuronidase
   Carboxycelecoxib Glucuronide + H2O → Carboxycelecoxib + D-glucuronate + H+  (cytosol)
   Genes: 1078031.3.532_56.peg

62. Celecoxib Glucuronide beta-glucuronidase
   Celecoxib Glucuronide + H2O → Celecoxib + D-glucuronate  (cytosol)
   Genes: 1078031.3.532_56.peg

63. Clopidogrel Acyl-Beta-D-Glucuronide beta-glucuronidase
   Clopidogrel Acyl-Beta-D-Glucuronide + H2O → Clopidogrel Carboxylic Acid + D-glucuronate  (cytosol)
   Genes: 1078031.3.532_56.peg

64. cerivastatin-M1-glucuronide beta-glucuronidase
   cerivastatin-M1-glucuronide + H2O → cerivastatin-M1 + D-glucuronate  (cytosol)
   Genes: 1078031.3.532_56.peg

65. cerivastatin-M23-glucuronide beta-glucuronidase
   cerivastatin-M23-glucuronide + H2O → cerivastatin-M23 + D-glucuronate  (cytosol)
   Genes: 1078031.3.532_56.peg

66. Clonazepam Microbiota nitroreduction, periplasmatic
   Clonazepam [periplasm] + 3 H+ [cytosol] + 3 NADPH [cytosol] ⇌ 7-Aminoclonazepam [periplasm] + 2 H2O [cytosol] + 3 NADP+ [cytosol]

67. Deaminated Amiodarone Glucuronide (M14) beta-glucuronidase
   Deaminated Amiodarone Glucuronide (M14) + H2O → Deaminated Amiodarone (M5) + D-glucuronate  (cytosol)
   Genes: 1078031.3.532_56.peg

68. Diclofenac Acyl Glucuronide beta-glucuronidase
   Diclofenac Acyl Glucuronide + H2O → Diclofenac + D-glucuronate + H+  (cytosol)
   Genes: 1078031.3.532_56.peg

69. Di-N-Desethylamiodarone Glucuronide Conjugate (DDEA_Glc) beta-glucuronidase
   Di-N-Desethylamiodarone Glucuronide Conjugate (DDEA_Glc) + H2O → Di-N-Desethylamiodarone (DDEA) + D-glucuronate  (cytosol)
   Genes: 1078031.3.532_56.peg

70. Desmethylastemozole Glucuronide beta-glucuronidase
   Desmethylastemozole Glucuronide + H2O → Desmethylastemizole + D-glucuronate  (cytosol)
   Genes: 1078031.3.532_56.peg

71. Digoxin 16-Glucuronide beta-glucuronidase
   Digoxin 16-Glucuronide + H2O → Digoxin + D-glucuronate + H+  (cytosol)
   Genes: 1078031.3.532_56.peg

72. Deleobuvir Glucuronide beta-glucuronidase
   Deleobuvir Glucuronide + H2O → Deleobuvir + D-glucuronate + 2 H+  (cytosol)
   Genes: 1078031.3.532_56.peg

73. Donepezil Metabolite M11 beta-glucuronidase
   Donepezil Metabolite M11 + H2O → 6-O-Desmethyldonepezil + D-glucuronate  (cytosol)
   Genes: 1078031.3.532_56.peg

74. Donepezil Metabolite M12 beta-glucuronidase
   Donepezil Metabolite M12 + H2O → 5-O-Desmethyl Donepezil + D-glucuronate  (cytosol)
   Genes: 1078031.3.532_56.peg

75. Donepezil Metabolite M13 beta-glucuronidase
   Donepezil Metabolite M13 + H2O → Donepezil Metabolite M9 + D-glucuronate  (cytosol)
   Genes: 1078031.3.532_56.peg

76. Donepezil Metabolite M14 beta-glucuronidase
   Donepezil Metabolite M14 + H2O → Donepezil Metabolite M9 + D-glucuronate  (cytosol)
   Genes: 1078031.3.532_56.peg

77. Etravarine Dihydroxylated Glucuronide beta-glucuronidase
   Etravarine Dihydroxylated Glucuronide + H2O → Etravarine Dihydroxylated (M4, M5, M6) + D-glucuronate + H+  (cytosol)
   Genes: 1078031.3.532_56.peg

78. Dihydroxyvoriconazole Glucuronide beta-glucuronidase
   Dihydroxyvoriconazole Glucuronide + H2O → Dihydroxyvoriconazole + D-glucuronate + H+  (cytosol)
   Genes: 1078031.3.532_56.peg

79. Dextrorphan O-Glucuronide beta-glucuronidase
   Dextrorphan O-Glucuronide + H2O → Dextrorphan + D-glucuronate + H+  (cytosol)
   Genes: 1078031.3.532_56.peg

80. Efavirenz Glucuronide beta-glucuronidase
   Efavirenz Glucuronide + H2O → Efavirenz + D-glucuronate + H+  (cytosol)
   Genes: 1078031.3.532_56.peg

81. Eltrombopag Glucuronide (M2) beta-glucuronidase
   Eltrombopag Glucuronide (M2) + H2O → Eltrombopag + D-glucuronate + H+  (cytosol)
   Genes: 1078031.3.532_56.peg

82. Eltrombopag M4 (Glucuronide Conjugate) beta-glucuronidase
   Eltrombopag M4 (Glucuronide Conjugate) + H2O → D-glucuronate + H+ + Sb_Y (Intermediate Of M4)  (cytosol)
   Genes: 1078031.3.532_56.peg

83. Estradiol-17-glucuronide beta-glucuronidase
   17beta-estradiol 3-glucosiduronic acid + H2O → Estradiol c + D-glucuronate + H+  (cytosol)
   Genes: 1078031.3.532_56.peg

84. Estriol-16-glucuronide beta-glucuronidase
   16-Glucuronide-estriol + H2O → Estriol c + D-glucuronate + H+  (cytosol)
   Genes: 1078031.3.532_56.peg

85. Estrone-3-glucuronide beta-glucuronidase
   estrone 3-glucosiduronic acid + H2O → Estrone cytosol + D-glucuronate + H+  (cytosol)
   Genes: 1078031.3.532_56.peg

86. Ezetimibe Glucuronide beta-glucuronidase
   Ezetimibe Glucuronide + H2O → Ezetimibe + D-glucuronate  (cytosol)
   Genes: 1078031.3.532_56.peg

87. Cytosine Deaminase (5-Fluorocytosine)
   5-Fluorocytosine + H2O + H+ → 5-Fluorouracil + Ammonium  (cytosol)
   Genes: 1078031.3.141.peg

88. Cytosine Deaminase (5-Fluorocytosine), periplasmatic
   5-Fluorocytosine + H2O + H+ → 5-Fluorouracil + Ammonium  (periplasm)

89. fluvstatin-glucuronide beta-glucuronidase
   fluvstatin-glucuronide + H2O → fluvastatin + D-glucuronate  (cytosol)
   Genes: 1078031.3.532_56.peg

90. des-isopropyl-dihydro-fluvastatin-tetranor-glucuronide beta-glucuronidase
   des-isopropyl-dihydro-fluvastatin-tetranor-glucuronide + H2O → des-isopropyl-dihydro-fluvastatin-tetranor + D-glucuronate  (cytosol)
   Genes: 1078031.3.532_56.peg

91. Galantamine Glucuronide beta-glucuronidase
   Galantamine Glucuronide + H2O → D-glucuronate + Galantamine  (cytosol)
   Genes: 1078031.3.532_56.peg

92. Gemfibrozil 1-O-Beta-Glucuronide beta-glucuronidase
   Gemfibrozil 1-O-Beta-Glucuronide + H2O → D-glucuronate + Gemfibrozil + H+  (cytosol)
   Genes: 1078031.3.532_56.peg

93. M3 Glucuronide beta-glucuronidase
   M3 Glucuronide + H2O → D-glucuronate + Gemfibrozil M3 (Benzoic Acid Metabolite) + H+  (cytosol)
   Genes: 1078031.3.532_56.peg

94. M2 Glucuronide beta-glucuronidase
   M2 Glucuronide + H2O → D-glucuronate + Gemfibrozil M2 (Benzyl Alcohol Metabolite) + H+  (cytosol)
   Genes: 1078031.3.532_56.peg

95. M1 Glucuronide beta-glucuronidase
   M1 Glucuronide + H2O → D-glucuronate + Gemfibrozil M1 (4-Ring Hydroxylated Metabolite) + H+  (cytosol)
   Genes: 1078031.3.532_56.peg

96. glucuronide-thiomethyl-acetaminophen conjugate beta-glucuronidase
   glucuronide-thiomethyl-acetaminophen conjugate + H2O → D-glucuronate + thiomethyl-conjugate-acetaminophen  (cytosol)
   Genes: 1078031.3.532_56.peg

97. H+/K+ Gastric/Non-Gastric P-ATPase And ABC ATPase, periplasmatic, EC 3.6.3.10, 3.6.3.12
   ATP [cytosol] + H2O [cytosol] + potassium [periplasm] → ADP [cytosol] + H+ [periplasm] + potassium [cytosol] + phosphate [cytosol]

98. Hesperetin 3 7-Diglucuronide beta-glucuronidase
   H2O + Hesperetin 3,7-Diglucuronide → D-glucuronate + Hesperetin 7-O-Glucuronide (Aglycone Of Hesperidin)  (cytosol)
   Genes: 1078031.3.532_56.peg

99. Hesperetin 7-O-Glucuronide (Aglycone Of Hesperidin) beta-glucuronidase
   H2O + Hesperetin 7-O-Glucuronide (Aglycone Of Hesperidin) → D-glucuronate + Hesperetin  (cytosol)
   Genes: 1078031.3.532_56.peg

100. Hesperetin 3 7-Diglucuronide beta-glucuronidase
   H2O + Hesperetin 3,7-Diglucuronide → D-glucuronate + Hesperetin 3-O-Glucuronide (Aglycone Of Hesperidin)  (cytosol)
   Genes: 1078031.3.532_56.peg

101. Hesperetin 3-O-Glucuronide (Aglycone Of Hesperidin) beta-glucuronidase
   H2O + Hesperetin 3-O-Glucuronide (Aglycone Of Hesperidin) → D-glucuronate + Hesperetin  (cytosol)
   Genes: 1078031.3.532_56.peg

102. Hesperetin 3-O-Glucuronide 7-Sulfate beta-glucuronidase
   H2O + Hesperetin 3-O-Glucuronide 7-Sulfate → D-glucuronate + H+ + Hesperetin 7-O-Sulfate  (cytosol)
   Genes: 1078031.3.532_56.peg

103. Hesperetin 7-O-Glucuronide 3-Sulfate beta-glucuronidase
   H2O + Hesperetin 7-O-Glucuronide 3-Sulfate → D-glucuronate + H+ + Hesperetin 3-O-Sulfate  (cytosol)
   Genes: 1078031.3.532_56.peg

104. ibuprofen acyl glucuronide beta-glucuronidase
   H2O + ibuprofen acyl glucuronide → D-glucuronate + H+ + ibuprofen-S  (cytosol)
   Genes: 1078031.3.532_56.peg

105. Indomethacin Glucuronide beta-glucuronidase
   H2O + Indomethacin Glucuronide → D-glucuronate + H+ + Indomethacin  (cytosol)
   Genes: 1078031.3.532_56.peg

106. Indanyl Glucuronide M1 beta-glucuronidase
   H2O + Indanyl Glucuronide M1 → D-glucuronate + H+ + Indinavir  (cytosol)
   Genes: 1078031.3.532_56.peg

107. 5-aminosalicylic acid acetylation
   Acetyl-CoA + Isoniazid ⇌ N-Acetylisoniazid + CoA  (cytosol)
   Genes: 1078031.3.1684_48.peg

108. Isosorbide 5-Mononitrate 2-Beta-D-Glucuronide beta-glucuronidase
   H2O + Isosorbide 5-Mononitrate 2-Beta-D-Glucuronide → D-glucuronate + Isosorbide 5-Mononitrate  (cytosol)
   Genes: 1078031.3.532_56.peg

109. Ketoprofen Glucuronide beta-glucuronidase
   H2O + Ketoprofen Glucuronide → D-glucuronate + H+ + Ketoprofen (2-(3-Benzoylphenyl)Propionic Acid)  (cytosol)
   Genes: 1078031.3.532_56.peg

110. Losartan-N1-glucuronide beta-glucuronidase
   H2O + Losartan-N1-glucuronide → D-glucuronate + H+ + Losartan  (cytosol)
   Genes: 1078031.3.532_56.peg

111. Losartan-M4 (glucuronide derivative) beta-glucuronidase
   H2O + Losartan-M4 (glucuronide derivative) → D-glucuronate + H+ + Losartan-E3174/ losartan-M6  (cytosol)
   Genes: 1078031.3.532_56.peg

112. Losartan-N2-glucuronide / Losartan-M7 beta-glucuronidase
   H2O + Losartan-N2-glucuronide / Losartan-M7 → D-glucuronate + H+ + Losartan  (cytosol)
   Genes: 1078031.3.532_56.peg

113. Midazolam-glucuronide beta-glucuronidase
   H2O + Midazolam-Glucuronide → D-glucuronate + H+ + Midazolam  (cytosol)
   Genes: 1078031.3.532_56.peg

114. Midazolam Glucuronide beta-glucuronidase
   H2O + Midazolam Glucuronide → D-glucuronate + Midazolam  (cytosol)
   Genes: 1078031.3.532_56.peg

115. Misonidazole Glucuronide beta-glucuronidase
   H2O + Misonidazole Glucuronide → D-glucuronate + Misonidazole  (cytosol)
   Genes: 1078031.3.532_56.peg

116. Morphine 3-Glucuronide beta-glucuronidase
   H2O + Morphine 3-Glucuronide → D-glucuronate + H+ + Morphine  (cytosol)
   Genes: 1078031.3.532_56.peg

117. Morphine 6-Glucuronide beta-glucuronidase
   H2O + Morphine 6-Glucuronide → D-glucuronate + H+ + Morphine  (cytosol)
   Genes: 1078031.3.532_56.peg

118. Metronidazole Beta-D-Glucuronide beta-glucuronidase
   H2O + Metronidazole Beta-D-Glucuronide → D-glucuronate + Metronidazole  (cytosol)
   Genes: 1078031.3.532_56.peg

119. Nisoldipine (M5) Glucuronide beta-glucuronidase
   H2O + Nisoldipine (M5) Glucuronide → D-glucuronate + H+ + Nisoldipine (M5)  (cytosol)
   Genes: 1078031.3.532_56.peg

120. Norverapamil Glucuronide beta-glucuronidase
   H2O + H+ + Norverapamil Glucuronide → D-glucuronate + Norverapamil  (cytosol)
   Genes: 1078031.3.532_56.peg

121. beta-glucuronidase reaction product export Norverapamil, periplasmatic
   Norverapamil [cytosol] → Norverapamil [periplasm]

122. Nitrazepam Microbiota nitroreduction, periplasmatic
   3 H+ [periplasm] + 3 NADPH [cytosol] + Nitrazepam, Benzalin, Neozepam [periplasm] ⇌ 7-Amino Nitrozepam [periplasm] + 2 H2O [periplasm] + 3 NADP+ [cytosol]

123. N-Hydroxylated Phenacetin Glucuronide beta-glucuronidase
   N-Hydroxylated Phenacetin Glucuronide + H2O → N-Hydroxylated Phenacetin + D-glucuronate  (cytosol)
   Genes: 1078031.3.532_56.peg

124. O-Desmethylepigalantamine Glucuronide beta-glucuronidase
   H2O + O-Desmethylepigalantamine Glucuronide → D-glucuronate + O-Desmethylepigalantamine  (cytosol)
   Genes: 1078031.3.532_56.peg

125. O-Desmethylgalantamine Glucuronide beta-glucuronidase
   H2O + O-Desmethylgalantamine Glucuronide → D-glucuronate + O-Desmethylgalantamine  (cytosol)
   Genes: 1078031.3.532_56.peg

126. Etravarine Monohydroxylated Glucuronide (M7) beta-glucuronidase
   H2O + Etravarine Monohydroxylated Glucuronide (M7) → D-glucuronate + H+ + Etravarine Monohydroxylated (M1, M2, M3)  (cytosol)
   Genes: 1078031.3.532_56.peg

127. Phenobarbital O-Glucuronide beta-glucuronidase
   H2O + Phenobarbital O-Glucuronide → D-glucuronate + P-Hydroxyphenobarbital  (cytosol)
   Genes: 1078031.3.532_56.peg

128. 3-(3-Hydroxyphenyl)Propionate Glucuronide beta-glucuronidase
   H2O + 3-(3-Hydroxyphenyl)Propionate Glucuronide → D-glucuronate + p-hydroxyphenylpropionic acid  (cytosol)
   Genes: 1078031.3.532_56.peg

129. Phenacetin Glucuronide beta-glucuronidase
   H2O + Phenacetin Glucuronide → N-Hydroxylated Phenacetin + D-glucuronate  (cytosol)
   Genes: 1078031.3.532_56.peg

130. Probenecid Acyl Beta-D-Glucuronide beta-glucuronidase
   H2O + Probenecid Acyl Beta-D-Glucuronide → D-glucuronate + H+ + Probenecid  (cytosol)
   Genes: 1078031.3.532_56.peg

131. Prontosil Glucuronide beta-glucuronidase
   H2O + Prontosil Glucuronide → D-glucuronate + Prontosil  (cytosol)
   Genes: 1078031.3.532_56.peg

132. Propranolol Glucuronide beta-glucuronidase
   H2O + Propranolol Glucuronide → D-glucuronate + Propranolol  (cytosol)
   Genes: 1078031.3.532_56.peg

133. Paroxetine Mii Glucuronide beta-glucuronidase
   H2O + Paroxetine Mii Glucuronide → D-glucuronate + H+ + Paroxetine Mii  (cytosol)
   Genes: 1078031.3.532_56.peg

134. Paroxetine Mi Glucuronide beta-glucuronidase
   H2O + Paroxetine Mi Glucuronide → D-glucuronate + H+ + Paroxetine Mi  (cytosol)
   Genes: 1078031.3.532_56.peg

135. pitavastatin-glucuronide beta-glucuronidase
   2 H2O + pitavastatin-glucuronide → 2 D-glucuronate + 2 H+ + pitavastatin  (cytosol)
   Genes: 1078031.3.532_56.peg

136. pravastatin glucuronide beta-glucuronidase
   H2O + pravastatin glucuronide → D-glucuronate + pravastatin  (cytosol)
   Genes: 1078031.3.532_56.peg

137. Lactam N-Glucuronide Of R406 beta-glucuronidase
   H2O + Lactam N-Glucuronide Of R406 → D-glucuronate + H+ + R406  (cytosol)
   Genes: 1078031.3.532_56.peg

138. Glucuronide R529 beta-glucuronidase
   H2O + Glucuronide R529 → D-glucuronate + H+ + R529  (cytosol)
   Genes: 1078031.3.532_56.peg

139. Regorafenib-glucuronide beta-glucuronidase
   H2O + regorafenib-N-ß-glucuronide → D-glucuronate + H+ + Regorafenib  (cytosol)
   Genes: 1078031.3.532_56.peg

140. Repaglinide Acyl-Beta-D-Glucuronide beta-glucuronidase
   H2O + Repaglinide Acyl-Beta-D-Glucuronide → D-glucuronate + H+ + Repaglinide  (cytosol)
   Genes: 1078031.3.532_56.peg

141. SKF 104557 Carbamyl Glucuronide beta-glucuronidase
   H2O + SKF 104557 Carbamyl Glucuronide → CO2 + D-glucuronate + H+ + SKF 104557 (N-Despropyl Ropinirole)  (cytosol)
   Genes: 1078031.3.532_56.peg

142. SKF 96990 Glucuronide beta-glucuronidase
   H2O + SKF 96990 Glucuronide → D-glucuronate + SKF 96990  (cytosol)
   Genes: 1078031.3.532_56.peg

143. SKF 89124 Glucuronide beta-glucuronidase
   H2O + SKF 89124 Glucuronide → D-glucuronate + Hydroxy Ropinirole  (cytosol)
   Genes: 1078031.3.532_56.peg

144. rosuvastatin-glucuronide beta-glucuronidase
   2 H2O + rosuvastatin-glucuronide → 2 D-glucuronate + 2 H+ + rosuvastatin  (cytosol)
   Genes: 1078031.3.532_56.peg

145. R-6-Hydroxywarfarin Glucuronate beta-glucuronidase
   R-6-Hydroxywarfarin Glucuronate + H2O → R-6-Hydroxywarfarin + D-glucuronate + 2 H+  (cytosol)
   Genes: 1078031.3.532_56.peg

146. R-7-Hydroxy Warfarin Glucuronate beta-glucuronidase
   R-7-Hydroxy Warfarin Glucuronate + H2O → R-7-Hydroxywarfarin + D-glucuronate + 2 H+  (cytosol)
   Genes: 1078031.3.532_56.peg

147. R-8-Hydroxywarfarin Glucuronate beta-glucuronidase
   R-8-Hydroxywarfarin Glucuronate + H2O → R-8-Hydroxywarfarin + D-glucuronate + 2 H+  (cytosol)
   Genes: 1078031.3.532_56.peg

148. SCH 488128 beta-glucuronidase
   H2O + SCH 488128 → Ezetimibe + D-glucuronate  (cytosol)
   Genes: 1078031.3.532_56.peg

149. SCH 57871 Glucuronide beta-glucuronidase
   H2O + SCH 57871 Glucuronide → D-glucuronate + SCH 57871  (cytosol)
   Genes: 1078031.3.532_56.peg

150. Selenate reductase (2-demethylmenaquinone), periplasmatic
   2-Demethylmenaquinol 8 [cytosol] + selenate [periplasm] → 2-Demethylmenaquinone 8 [cytosol] + H2O [periplasm] + selenite [periplasm]

151. Selenate reductase (Menaquinol), periplasmatic
   Menaquinol 8 [cytosol] + selenate [periplasm] → H2O [periplasm] + Menaquinone 8 [cytosol] + selenite [periplasm]

152. Nw 1689 Acyl Glucuronide beta-glucuronidase
   H2O + Nw 1689 Acyl Glucuronide → D-glucuronate + H+ + Nw 1689 (N-Dealkylated Safinamide)  (cytosol)
   Genes: 1078031.3.532_56.peg

153. Sulfathiazole Glucuronide beta-glucuronidase
   H2O + Sulfathiazole Glucuronide → D-glucuronate + Sulfathiazole  (cytosol)
   Genes: 1078031.3.532_56.peg

154. simvastatin-acyl-glucuronide beta-glucuronidase
   H2O + simvastatin-acyl-glucuronide → D-glucuronate + H+ + simvastatin dihydroxy acid form  (cytosol)
   Genes: 1078031.3.532_56.peg

155. 2-Sulfamoylacetylphenol Glucuronide beta-glucuronidase
   H2O + 2-Sulfamoylacetylphenol Glucuronide → D-glucuronate + H+ + 2-Sulfamoylacetylphenol  (cytosol)
   Genes: 1078031.3.532_56.peg

156. SN38 glucuronide beta-glucuronidase
   H2O + SN38 glucuronide → D-glucuronate + H+ + SN-38  (cytosol)
   Genes: 1078031.3.532_56.peg

157. Sulfinpyrazone Glucuronide beta-glucuronidase
   H2O + Sulfinpyrazone Glucuronide → D-glucuronate + Sulfinpyrazone  (cytosol)
   Genes: 1078031.3.532_56.peg

158. Sulfinpyrazone Sulfone Glucuronide beta-glucuronidase
   H2O + Sulfinpyrazone Sulfone Glucuronide → D-glucuronate + Sulfinpyrazone Sulfone  (cytosol)
   Genes: 1078031.3.532_56.peg

159. Sitagliptin M3 (Ether Glucuronide Conjugate Of A Hydroxylated Derivative) beta-glucuronidase
   H2O + Sitagliptin M3 (Ether Glucuronide Conjugate Of A Hydroxylated Derivative) → D-glucuronate + Sitagliptin  (cytosol)
   Genes: 1078031.3.532_56.peg

160. Sitagliptin M4 (N-Carbomyl Glucuronide Conjugate) beta-glucuronidase
   H2O + H+ + Sitagliptin M4 (N-Carbomyl Glucuronide Conjugate) → CO2 + D-glucuronate + Sitagliptin  (cytosol)
   Genes: 1078031.3.532_56.peg

161. S-4-Hydroxywarfarin Glucuronate beta-glucuronidase
   S-4-Hydroxywarfarin Glucuronate + H2O → S-4-Hydroxywarfarin + D-glucuronate + 2 H+  (cytosol)
   Genes: 1078031.3.532_56.peg

162. S-6-Hydroxywarfarin Glucuronate beta-glucuronidase
   S-6-Hydroxywarfarin Glucuronate + H2O → S-6-Hydroxywarfarin + D-glucuronate + 2 H+  (cytosol)
   Genes: 1078031.3.532_56.peg

163. N-(2-Methyl-3-Chlorophenyl)-Anthranilic Acid beta-glucuronidase
   H2O + N-(2-Methyl-3-Chlorophenyl)-Anthranilic Acid → D-glucuronate + H+ + Tolfenamic Acid  (cytosol)
   Genes: 1078031.3.532_56.peg

164. Troglitazone Glucuronide beta-glucuronidase
   H2O + Troglitazone Glucuronide → D-glucuronate + Troglitazone  (cytosol)
   Genes: 1078031.3.532_56.peg

165. NAD(P) transhydrogenase, periplasmatic, EC 1.6.1.1
   2 H+ [periplasm] + NADH [cytosol] + NADP+ [cytosol] → 2 H+ [cytosol] + NAD+ [cytosol] + NADPH [cytosol]

166. N-(2-Hydroxymethyl-3-Chlorophenyl)-Anthranilic Acid beta-glucuronidase
   H2O + N-(2-Hydroxymethyl-3-Chlorophenyl)-Anthranilic Acid → D-glucuronate + H+ + Tolfenamic Acid 2  (cytosol)
   Genes: 1078031.3.532_56.peg

167. N-(2-Hydroxymethyl-3-Chloro-4-Hydroxyphenyl)-Anthranilic Acid beta-glucuronidase
   H2O + N-(2-Hydroxymethyl-3-Chloro-4-Hydroxyphenyl)-Anthranilic Acid → D-glucuronate + H+ + Tolfenamic Acid 2A  (cytosol)
   Genes: 1078031.3.532_56.peg

168. N-(2-Formyl-3-Chlorophenyl) Anthranilic Acid beta-glucuronidase
   H2O + N-(2-Formyl-3-Chlorophenyl) Anthranilic Acid → D-glucuronate + H+ + Tolfenamic Acid 3  (cytosol)
   Genes: 1078031.3.532_56.peg

169. Tolfenamic Acid M4A beta-glucuronidase
   H2O + Tolfenamic Acid M4A → D-glucuronate + H+ + Tolfenamic Acid 1A  (cytosol)
   Genes: 1078031.3.532_56.peg

170. N-(2-Methyl-3- Chloro-4-Hydroxyphenyl)-Anthranilic Acid beta-glucuronidase
   H2O + N-(2-Methyl-3- Chloro-4-Hydroxyphenyl)-Anthranilic Acid → D-glucuronate + H+ + Tolfenamic Acid 1A  (cytosol)
   Genes: 1078031.3.532_56.peg

171. Tolfenamic Acid M5A beta-glucuronidase
   H2O + Tolfenamic Acid M5A → D-glucuronate + Tolfenamic Acid 1B  (cytosol)
   Genes: 1078031.3.532_56.peg

172. Tolfenamic Acid M5B beta-glucuronidase
   H2O + Tolfenamic Acid M5B → D-glucuronate + N-(2-Methyl-3-Chloro-5-Hydroxyphenyl)-Anthranilic Acid  (cytosol)
   Genes: 1078031.3.532_56.peg

173. N-(2-Methyl-3-Chloro-5-Hydroxyphenyl)-Anthranilic Acid beta-glucuronidase
   H2O + N-(2-Methyl-3-Chloro-5-Hydroxyphenyl)-Anthranilic Acid → D-glucuronate + H+ + Tolfenamic Acid 1B  (cytosol)
   Genes: 1078031.3.532_56.peg

174. N-(2-Carboxy-3-Chlorophenyl)-Anthranilic Acid beta-glucuronidase
   H2O + N-(2-Carboxy-3-Chlorophenyl)-Anthranilic Acid → D-glucuronate + H+ + Tolfenamic Acid 4  (cytosol)
   Genes: 1078031.3.532_56.peg

175. N-(2-Methyl-3-Chloro-4-Metoxyphenyl)-Anthranilic Acid beta-glucuronidase
   H2O + N-(2-Methyl-3-Chloro-4-Metoxyphenyl)-Anthranilic Acid → D-glucuronate + H+ + Tolfenamic Acid 1X  (cytosol)
   Genes: 1078031.3.532_56.peg

176. Telmisartan Glucuronide beta-glucuronidase
   H2O + Telmisartan Glucuronide → D-glucuronate + H+ + Telmisartan  (cytosol)
   Genes: 1078031.3.532_56.peg

177. Tolcapone N-Acetyl Amino Glucuronide beta-glucuronidase
   H2O + Tolcapone N-Acetyl Amino Glucuronide → D-glucuronate + Tolcapone N-Acetyl Amino Metabolite  (cytosol)
   Genes: 1078031.3.532_56.peg

178. Tolcapone Amine Glucuronide beta-glucuronidase
   H2O + Tolcapone Amine Glucuronide → D-glucuronate + Tolcapone Amine Derivative  (cytosol)
   Genes: 1078031.3.532_56.peg

179. Tolcapone 3-Beta-D-Glucuronide beta-glucuronidase
   H2O + Tolcapone 3-Beta-D-Glucuronide → D-glucuronate + Tolcapone  (cytosol)
   Genes: 1078031.3.532_56.peg

180. Tempol 1-O-Glucuronide And 4-O-Glucoside beta-glucuronidase
   H2O + Tempol 1-O-Glucuronide And 4-O-Glucoside → D-glucuronate + H+ + Tempol 4-O-Glucoside  (cytosol)
   Genes: 1078031.3.532_56.peg

181. Tempol 4-O-Glucuronide beta-glucuronidase
   H2O + Tempol 4-O-Glucuronide → D-glucuronate + H+ + Tempol Hydroxylamine  (cytosol)
   Genes: 1078031.3.532_56.peg

182. thiomethyl-sulphoxide-acetaminophen-glucuronide beta-glucuronidase
   H2O + thiomethyl-sulphoxide-acetaminophen-glucuronide → D-glucuronate + thiomethyl-sulphoxide-conjugate-acetaminophen  (cytosol)
   Genes: 1078031.3.532_56.peg

183. Eltrombopag M3 (Glucuronide Conjugate) beta-glucuronidase
   2 S-Adenosyl-L-homocysteine + Eltrombopag M3 (Glucuronide Conjugate) + 4 H+ + 2 NADH → 2 S-Adenosyl-L-methionine + D-glucuronate + 2 NAD+ + Sb-611855 (Intermediate Of M3)  (cytosol)
   Genes: 1078031.3.532_56.peg

184. glucuronide-conjugate of 3-methoxy-acetaminophen beta-glucuronidase
   S-Adenosyl-L-methionine + glucuronide-conjugate of 3-methoxy-acetaminophen + H2O → 3-methoxy-acetaminophen + S-Adenosyl-L-homocysteine + D-glucuronate + H+  (cytosol)
   Genes: 1078031.3.532_56.peg

Genes: 1078031.3.532_56.peg, 1078031.3.1684_48.peg, 1078031.3.141.peg

Subsystem: Drug metabolism